One subsystem of Model Exported from COBRA Toolbox (emilpaulitz/PCM), a genome-scale metabolic model of an organism or community that the file does not name: 15 reactions and 8 genes.

1. 1-(5-phospho-D-ribosyl)-ATP:diphosphate phospho-alpha-D-ribosyl-transferase, EC 2.4.2.17
   Diphosphate, Pyrophosphate + 1-(5-Phospho-D-ribosyl)-ATP + 3.83395 prot_G00238 -> Adenosine 5-triphosphate + 6 H+, proton + 5-Phosphoribosyl 1-pyrophosphate  (chloroplast)
   Genes: ATws_4_1G18740
   Rhea 18473, 18474; KEGG R01071; MetaNetX MNXR153057

2. 1-(5-phospho-D-ribosyl)-ATP:diphosphate phospho-alpha-D-ribosyl-transferase (reversible), EC 2.4.2.17
   Adenosine 5-triphosphate + 6 H+, proton + 5-Phosphoribosyl 1-pyrophosphate + 3.83395 prot_G00238 -> Diphosphate, Pyrophosphate + 1-(5-Phospho-D-ribosyl)-ATP  (chloroplast)
   Genes: ATws_4_1G18740
   Rhea 18473, 18474; KEGG R01071; MetaNetX MNXR153057

3. 1-(5-phospho-D-ribosyl)-ATP:diphosphate phospho-alpha-D-ribosyl-transferase, EC 2.4.2.17
   Diphosphate, Pyrophosphate + 1-(5-Phospho-D-ribosyl)-ATP + 3.81934 prot_G00073 -> Adenosine 5-triphosphate + 6 H+, proton + 5-Phosphoribosyl 1-pyrophosphate  (chloroplast)
   Genes: ATws_4_1G52820
   Rhea 18473, 18474; KEGG R01071; MetaNetX MNXR153057

4. 1-(5-phospho-D-ribosyl)-ATP:diphosphate phospho-alpha-D-ribosyl-transferase (reversible), EC 2.4.2.17
   Adenosine 5-triphosphate + 6 H+, proton + 5-Phosphoribosyl 1-pyrophosphate + 3.81934 prot_G00073 -> Diphosphate, Pyrophosphate + 1-(5-Phospho-D-ribosyl)-ATP  (chloroplast)
   Genes: ATws_4_1G52820
   Rhea 18473, 18474; KEGG R01071; MetaNetX MNXR153057

5. Phosphoribosyl-ATP pyrophosphohydrolase, EC 3.6.1.31
   H2O, water + 1-(5-Phospho-D-ribosyl)-ATP + 0.0140483 prot_G00270 -> Diphosphate, Pyrophosphate + 3 H+, proton + Phosphoribosyl-AMP  (chloroplast)
   Genes: ATws_4_1G38550
   Rhea 22828, 22829; KEGG R04035; MetaNetX MNXR146121

6. 5-Amino-2-oxopentanoate:2-oxoglutarate aminotransferase, EC 2.6.1.9
   alpha-Ketoglutarate, 2-Oxoglutarate + H+, proton + L-Histidinol phosphate + 0.0236118 prot_G00363 -> Glutamate + 3-(Imidazol-4-yl)-2-oxopropyl phosphate  (chloroplast)
   Genes: ATws_4_1G64730
   Rhea 23744, 23745; KEGG R03243; MetaNetX MNXR95852

7. 5-Amino-2-oxopentanoate:2-oxoglutarate aminotransferase (reversible), EC 2.6.1.9
   Glutamate + 3-(Imidazol-4-yl)-2-oxopropyl phosphate + 0.00324471 prot_G00363 -> alpha-Ketoglutarate, 2-Oxoglutarate + H+, proton + L-Histidinol phosphate  (chloroplast)
   Genes: ATws_4_1G64730
   Rhea 23744, 23745; KEGG R03243; MetaNetX MNXR95852

8. 5-Amino-2-oxopentanoate:2-oxoglutarate aminotransferase, EC 2.6.1.9
   alpha-Ketoglutarate, 2-Oxoglutarate + H+, proton + L-Histidinol phosphate + 0.0254903 prot_G01471 -> Glutamate + 3-(Imidazol-4-yl)-2-oxopropyl phosphate  (chloroplast)
   Genes: ATws_4_5G18610
   Rhea 23744, 23745; KEGG R03243; MetaNetX MNXR95852

9. 5-Amino-2-oxopentanoate:2-oxoglutarate aminotransferase (reversible), EC 2.6.1.9
   Glutamate + 3-(Imidazol-4-yl)-2-oxopropyl phosphate + 0.00350287 prot_G01471 -> alpha-Ketoglutarate, 2-Oxoglutarate + H+, proton + L-Histidinol phosphate  (chloroplast)
   Genes: ATws_4_5G18610
   Rhea 23744, 23745; KEGG R03243; MetaNetX MNXR95852

10. L-histidinol-phosphate phosphohydrolase, EC 3.1.3.15
   H2O, water + L-Histidinol phosphate + 0.447296 prot_standard -> Orthophosphate + 2 H+, proton + L-histidinol  (chloroplast)
   Rhea 14465, 14466; KEGG R03013; MetaNetX MNXR100642

11. 1-(5-phospho-D-ribosyl)-AMP 1,6-hydrolase, EC 3.5.4.19
   H2O, water + Phosphoribosyl-AMP + 0.745932 prot_G00270 -> 5-(5-Phospho-D-ribosylaminoformimino)-1-(5-phosphoribosyl)-imidazole-4-carboxamide  (chloroplast)
   Genes: ATws_4_1G38550
   Rhea 20049, 20050; KEGG R04037; MetaNetX MNXR146119

12. N-(5'-phospho-D-ribosylformimino)-5-amino-1- (5''-phospho-D-ribosyl)-4-imidazolecarboxamide ketol-isomerase;, EC 5.3.1.16
   5-(5-Phospho-D-ribosylaminoformimino)-1-(5-phosphoribosyl)-imidazole-4-carboxamide + 0.447296 prot_standard -> N-(5'-Phospho-D-1'-ribulosylformimino)-5-amino-1-(5''-phospho-D-ribosyl)-4-imidazolecarboxamide  (chloroplast)
   Rhea 15469, 15470; KEGG R04640; MetaNetX MNXR103169

13. 5-[(5-phospho-1-deoxy-D-ribulos-1-ylamino)methylideneamino]-1-(5-phospho-beta-D-ribosyl)imidazole-4-carboxamide D-erythro-1-(imidazol-4-yl)glycerol 3-phosphate-lyase (L-glutamine-hydrolysing; 5-amino-1-(5-phospho-beta-D-ribosyl)imidazole-4-carboxamide-forming), EC 4.3.2.10
   Glutamine + N-(5'-Phospho-D-1'-ribulosylformimino)-5-amino-1-(5''-phospho-D-ribosyl)-4-imidazolecarboxamide + 1.81741 prot_G00977 -> Glutamate + 3 H+, proton + D-erythro-1-(Imidazol-4-yl)glycerol 3-phosphate + 5-amino-1-(5-phospho-D-ribosyl)imidazole-4-carboxamide  (chloroplast)
   Genes: ATws_4_4G34140
   Rhea 24793, 24794; KEGG R04558; MetaNetX MNXR188249

14. D-erythro-1-(Imidazol-4-yl)glycerol 3-phosphate hydro-lyase, EC 4.2.1.19
   D-erythro-1-(Imidazol-4-yl)glycerol 3-phosphate + 0.00811194 prot_G00757 -> H2O, water + 3-(Imidazol-4-yl)-2-oxopropyl phosphate  (chloroplast)
   Genes: ATws_4_3G31450
   Rhea 11040, 11041; KEGG R03457; MetaNetX MNXR100813

15. D-erythro-1-(Imidazol-4-yl)glycerol 3-phosphate hydro-lyase, EC 4.2.1.19
   D-erythro-1-(Imidazol-4-yl)glycerol 3-phosphate + 0.00680722 prot_G01099 -> H2O, water + 3-(Imidazol-4-yl)-2-oxopropyl phosphate  (chloroplast)
   Genes: ATws_4_4G20010
   Rhea 11040, 11041; KEGG R03457; MetaNetX MNXR100813

Genes: ATws_4_1G18740, ATws_4_1G52820, ATws_4_1G64730, ATws_4_5G18610, ATws_4_3G31450, ATws_4_4G20010, ATws_4_1G38550, ATws_4_4G34140

Subsystem: Histidine metabolism